One subsystem of SRR9220502.asm1 (Gibbons-Lab/2021_microbiome_course_data), a genome-scale metabolic model of an organism or community that the file does not name: 6 reactions and 3 genes.
The model file names no subsystems; reactions are grouped by the subsystem or pathway that their identifiers have in BiGG, VMH, KEGG or MetaCyc, so a group may be only a fragment of its pathway.

reaction | equation | compartment | EC | gene rule | PMID
Arsenite transporter via proton antiport  periplasm | Arsenite [cytosol] + H+ [periplasm] → Arsenite [periplasm] + H+ [cytosol] | several | - | k141_25_27 | -
Cadmium  Cd2  transport out via proton antiport  cytosolexternal | Cadmium [cytosol] + H+ [periplasm] → Cadmium [extracellular space] + H+ [cytosol] | several | - | k141_40_13 | -
Cadmium  Cd2  transport out via proton antiport  periplasmexternal | Cadmium [periplasm] + H+ [periplasm] → Cadmium [extracellular space] + H+ [cytosol] | several | - | k141_40_13 | -
Copper  Cu2  transport out via proton antiport  periplasm | Copper [cytosol] + H+ [periplasm] + Potassium [periplasm] → Copper [periplasm] + H+ [cytosol] + Potassium [cytosol] | several | - | k141_33_3 | -
Zinc  Zn2  transport out via proton antiport  cytosolexternal | H+ [periplasm] + Zinc [cytosol] → H+ [cytosol] + Zinc [extracellular space] | several | - | k141_40_13 | -
Zinc  Zn2  transport out via proton antiport  periplasmexternal | H+ [periplasm] + Zinc [periplasm] → H+ [cytosol] + Zinc [extracellular space] | several | - | k141_40_13 | -

Subsystem: Heavy Metal Tolerance